iRhto1108C (ranaabarghout/kinGEMs): Starch and sucrose metabolism
Organism: an organism or community that the file does not name
3 reactions and 7 genes.
The model file names no subsystems; reactions are grouped by the subsystem or pathway that their identifiers have in BiGG, VMH, KEGG or MetaCyc, so a group may be only a fragment of its pathway.

1. exo-1,3-beta-glucan glucohydrase (13BGH_e), EC 3.2.1.39
   (1->3)-beta-D-glucan + H2O → D-glucose  (extracellular)
   Genes: EXG1 [rt5185]

2. cellobiose glucohydrolase (CELLBH_e), EC 3.2.1.21
   cellobiose + H2O → 2 beta-D-Glucose  (extracellular)
   Genes: rt8348 or rt0160 or rt8349 or rt5118 or rt1271

3. alpha-glucosidase (MALT_c), EC 3.2.1.20
   H2O + maltose → 2 D-glucose  (cytoplasm)
   Genes: IMA1,IMA2 [rt0767]

Genes: EXG1, rt8348, rt0160, rt8349, rt5118, rt1271, IMA1,IMA2